Transport, Outer Membrane Porin in Caecibacter massiliensis Marseille P2974
Subsystem of EMBL GEMs Caecibacter massiliensis Marseille P2974, a genome-scale metabolic model of Caecibacter massiliensis Marseille P2974. It holds 28 reactions and 1 gene.
The model file names no subsystems; reactions are grouped by the subsystem or pathway that their identifiers have in BiGG, VMH, KEGG or MetaCyc, so a group may be only a fragment of its pathway.

- Adenine [extracellular space] <-> Adenine [periplasm]. Adenine transport via diffusion (extracellular to periplasm), no gene assigned.
- D-Alanyl-D-alanine [extracellular space] <-> D-Alanyl-D-alanine [periplasm]. D-alanyl-D-alanine (DalaDala) transport via diffusion (extracellular to periplasm), no gene assigned.
- L-Alanine [extracellular space] <-> L-Alanine [periplasm]. L-alanine transport via diffusion (extracellular to periplasm), no gene assigned.
- L-Arginine [extracellular space] <-> L-Arginine [periplasm]. L-arginine transport via diffusion (extracellular to periplasm), no gene assigned.
- L-Asparagine [extracellular space] <-> L-Asparagine [periplasm]. L-asparagine transport via diffusion (extracellular to periplasm), no gene assigned.
- Beta-Alanine [extracellular space] <-> Beta-Alanine [periplasm]. Beta-alanine transport via diffusion (extracellular to periplasm), no gene assigned.
- Cadmium [extracellular space] <-> Cadmium [periplasm]. Cadmium (Cd+2) transport via diffusion (extracellular to periplasm), no gene assigned.
- Chloride [extracellular space] <-> Chloride [periplasm]. Chloride (Cl-1) transport via diffusion (extracellular to periplasm), no gene assigned.
- Cu2+ [extracellular space] <-> Cu2+ [periplasm]. Copper (Cu+2) transport via diffusion (extracellular to periplasm), no gene assigned.
- D-Serine [extracellular space] <-> D-Serine [periplasm]. D-serine transport via diffusion (extracellular to periplasm), no gene assigned.
- D-Fructuronate [extracellular space] <-> D-Fructuronate [periplasm]. D-fructuronate transport via diffusion (extracellular), no gene assigned.
- Sn-Glycero-3-phosphoethanolamine [extracellular space] <-> Sn-Glycero-3-phosphoethanolamine [periplasm]. Glycero-3-phosphoethanolamine transport via diffusion (extracellular to periplasm), no gene assigned.
- Glycerophosphoglycerol [extracellular space] <-> Glycerophosphoglycerol [periplasm]. Glycerophoglycerol transport via diffusion (extracellular to periplasm), no gene assigned.
- D-Glucose [extracellular space] <-> D-Glucose [periplasm]. Glucose transport via diffusion (extracellular to periplasm), no gene assigned.
- L-Glutamine [extracellular space] <-> L-Glutamine [periplasm]. L-glutamine transport via diffusion (extracellular to periplasm), no gene assigned.
- Glycine [extracellular space] <-> Glycine [periplasm]. Glycine transport via diffusion (extracellular to periplasm), no gene assigned.
- H2O [extracellular space] <-> H2O [periplasm]. H2O transport via diffusion (extracellular to periplasm), encoded by WP_075581699.1 (can also be spontaneous).
- L-Histidine [extracellular space] <-> L-Histidine [periplasm]. L-histidine transport via diffusion (extracellular to periplasm), no gene assigned.
- 3-(3-hydroxy-phenyl)propionate [extracellular space] <-> 3-(3-hydroxy-phenyl)propionate [periplasm]. 3-(3-hydroxyphenyl)propionate transport via diffusion (extracellular to periplasm), no gene assigned.
- Myo-Inositol [extracellular space] <-> Myo-Inositol [periplasm]. Inositol transport via diffusion (extracellular to periplasm), no gene assigned.
- L-Lysine [extracellular space] <-> L-Lysine [periplasm]. L-lysine transport via diffusion (extracellular to periplasm), no gene assigned.
- Melibiose [extracellular space] <-> Melibiose [periplasm]. Melibiose transport via diffusion (extracellular to periplasm), no gene assigned.
- Magnesium [extracellular space] <-> Magnesium [periplasm]. Magnesium (Mg+2) transport via diffusion (extracellular to periplasm), no gene assigned.
- Ammonium [extracellular space] <-> Ammonium [periplasm]. Ammonia transport via diffusion (extracellular to periplasm), spontaneous (no gene).
- Ornithine [extracellular space] <-> Ornithine [periplasm]. Ornithine transport via diffusion (extracellular to periplasm), no gene assigned.
- Propionate (n-C3:0) [extracellular space] <-> Propionate (n-C3:0) [periplasm]. Propionate transport via diffusion, no gene assigned.
- L-Proline [extracellular space] <-> L-Proline [periplasm]. L-proline transport via diffusion (extracellular to periplasm), no gene assigned.
- Uracil [extracellular space] <-> Uracil [periplasm]. Uracil transport via diffusion (extracellular to periplasm), no gene assigned.